Cardiolipin Biosynthesis CL(16:0/i-21:0/23:0/a-25:0) (SMP0640060)

Organism: Rattus norvegicus
Category: Metabolite Pathway / Metabolic
Propagated by homology from SMP0209213

Summary
Cardiolipin (CL) is an important component of the inner mitochondrial membrane where it constitutes about 20% of the total lipid composition. It is essential for the optimal function of numerous enzymes that are involved in mitochondrial energy metabolism (Wikipedia). Cardiolipin biosynthesis occurs mainly in the mitochondria, but there also exists an alternative synthesis route for CDP-diacylglycerol that takes place in the endoplasmic reticulum. This second route may supplement this pathway. All membrane-localized enzymes are coloured dark green in the image. First, dihydroxyacetone phosphate (or glycerone phosphate) from glycolysis is used by the cytosolic enzyme glycerol-3-phosphate dehydrogenase [NAD(+)] to synthesize sn-glycerol 3-phosphate. Second, the mitochondrial outer membrane enzyme glycerol-3-phosphate acyltransferase esterifies an acyl-group to the sn-1 position of sn-glycerol 3-phosphate to form 1-acyl-sn-glycerol 3-phosphate (lysophosphatidic acid or LPA). Third, the enzyme 1-acyl-sn-glycerol-3-phosphate acyltransferase converts LPA into phosphatidic acid (PA or 1,2-diacyl-sn-glycerol 3-phosphate) by esterifying an acyl-group to the sn-2 position of the glycerol backbone. PA is then transferred to the inner mitochondrial membrane to continue cardiolipin synthesis. Fourth, magnesium-dependent phosphatidate cytidylyltransferase catalyzes the conversion of PA into CDP-diacylglycerol. Fifth, CDP-diacylglycerol--glycerol-3-phosphate 3-phosphatidyltransferase synthesizes phosphatidylglycerophosphate (PGP). Sixth, phosphatidylglycerophosphatase and protein-tyrosine phosphatase dephosphorylates PGP to form phosphatidylglycerol (PG). Last, cardiolipin synthase catalyzes the synthesis of cardiolipin by transferring a phosphatidyl group from a second CDP-diacylglycerol to PG. It requires a divalent metal cation cofactor.

References
PMID 15057822, PMID 22673903, PMID 15489334, PMID 15632090